Pathway: Nucleotide metabolism - Lucilia cuprina (Australian sheep blowfly)
KEGG pathway lcq01232
Organism: Lucilia cuprina (Australian sheep blowfly) (Eukaryotes > Animals > Insects > Diptera)
Derived from the reference map by orthology, which does not show that the pathway is active here.
Only part of this genome's gene assignments is listed here.
Class: Pathway map

## Deoxyribonucleotide biosynthesis, ADP/GDP/CDP/UDP => dATP/dGTP/dCTP/dUTP (module M00053, complete in this genome)
Step 1: ADP => dADP. dADP + Thioredoxin disulfide + H2O <=> Thioredoxin + ADP (R02017, EC 1.17.4.1). Catalysed by ribonucleoside-diphosphate reductase subunit M1: RnrL (111680954); ribonucleoside-diphosphate reductase subunit M2: RnrS (111678172).
Step 2: dADP <=> dATP. ATP + dADP <=> ADP + dATP (R01137, EC 2.7.4.6). Catalysed by nucleoside-diphosphate kinase: nmdyn-D7 (111678042), 111679863, nmdyn-D6 (111680356), awd (111688407).
Step 3: New starting compound: GDP => dGDP. dGDP + Thioredoxin disulfide + H2O <=> GDP + Thioredoxin (R02019, EC 1.17.4.1). Catalysed by ribonucleoside-diphosphate reductase subunit M1: RnrL; ribonucleoside-diphosphate reductase subunit M2: RnrS.
Step 4: dGDP <=> dGTP. ATP + dGDP <=> ADP + dGTP (R01857, EC 2.7.4.6). Catalysed by nucleoside-diphosphate kinase: nmdyn-D7, 111679863, nmdyn-D6, awd.
Step 5: New starting compound: CDP => dCDP. dCDP + Thioredoxin disulfide + H2O <=> Thioredoxin + CDP (R02024, EC 1.17.4.1). Catalysed by ribonucleoside-diphosphate reductase subunit M1: RnrL; ribonucleoside-diphosphate reductase subunit M2: RnrS.
Step 6: dCDP <=> dCTP. ATP + dCDP <=> ADP + dCTP (R02326, EC 2.7.4.6). Catalysed by nucleoside-diphosphate kinase: nmdyn-D7, 111679863, nmdyn-D6, awd.
Step 7: New starting compound: UDP <=> dUDP. dUDP + Thioredoxin disulfide + H2O <=> Thioredoxin + UDP (R02018, EC 1.17.4.1). Catalysed by ribonucleoside-diphosphate reductase subunit M1: RnrL; ribonucleoside-diphosphate reductase subunit M2: RnrS.
Step 8: dUDP <=> dUTP. ATP + dUDP <=> ADP + dUTP (R02331, EC 2.7.4.6). Catalysed by nucleoside-diphosphate kinase: nmdyn-D7, 111679863, nmdyn-D6, awd.

## Adenine ribonucleotide degradation, AMP => Urate (module M00958, complete in this genome)
Step 1: AMP => IMP. AMP + H2O <=> IMP + Ammonia (R00181, EC 3.5.4.6). Catalysed by AMP deaminase: 111677463.
Step 2: IMP => Inosine. IMP + H2O <=> Inosine + Orthophosphate (R01126, EC 3.1.3.5). Catalysed by 5'-nucleotidase: 111676944, Nt5b (111681370); 5'-nucleotidase: 111678451.
Step 3: From the substrate of step 1: AMP => Adenosine. AMP + H2O <=> Adenosine + Orthophosphate (R00183, EC 3.1.3.5). Catalysed by 5'-nucleotidase: 111676944, Nt5b; 5'-nucleotidase: 111678451.
Step 4: Adenosine => Inosine. Adenosine + H2O <=> Inosine + Ammonia (R01560, EC 3.5.4.4). Catalysed by adenosine deaminase CECR1: 111683881, Adgf-D (111689794), Adgf-C (111689885).
Step 5: Inosine <=> Hypoxanthine. Inosine + Orthophosphate <=> Hypoxanthine + alpha-D-Ribose 1-phosphate (R01863, EC 2.4.2.1). Catalysed by purine-nucleoside phosphorylase: 111675841.
Step 6: Hypoxanthine => Xanthine. Hypoxanthine + NAD+ + H2O <=> Xanthine + NADH + H+ (R01768, EC 1.17.1.4). Catalysed by xanthine dehydrogenase/oxidase: 111674521, 111674526, ry (111681636). Alternatively: Hypoxanthine + Oxygen + H2O <=> Xanthine + Hydrogen peroxide (R01769, EC 1.17.3.2). Catalysed by xanthine dehydrogenase/oxidase: 111674521, 111674526, ry.
Step 7: Xanthine => Urate. Xanthine + NAD+ + H2O <=> Urate + NADH + H+ (R02103, EC 1.17.1.4). Catalysed by xanthine dehydrogenase/oxidase: 111674521, 111674526, ry. Alternatively: Xanthine + H2O + Oxygen <=> Urate + Hydrogen peroxide (R02107, EC 1.17.3.2). Catalysed by xanthine dehydrogenase/oxidase: 111674521, 111674526, ry.

## Pyrimidine deoxyribonucleotide biosynthesis, UDP => dTTP (module M00938, complete in this genome)
Step 1: UDP <=> dUDP. Reaction R02018 (RnrL, RnrS), as in step 7 of module M00053.
Step 2: dUDP <=> dUTP. Reaction R02331 (nmdyn-D7, 111679863, nmdyn-D6, awd), as in step 8 of module M00053.
Step 3: dUTP => dUMP. dUTP + H2O <=> dUMP + Diphosphate (R02100, EC 3.6.1.23). Catalysed by dUTP diphosphatase: dUTPase (111679000).
Step 4: dUMP => dTMP. dUMP + 5,10-Methylenetetrahydrofolate <=> Dihydrofolate + dTMP (R02101, EC 2.1.1.45). Catalysed by thymidylate synthase: 111684499.
Step 5: dTMP => dTDP. ATP + dTMP <=> ADP + dTDP (R02094, EC 2.7.4.9). Catalysed by dTMP kinase: 111683084.
Step 6: dTDP <=> dTTP. ATP + dTDP <=> ADP + dTTP (R02093, EC 2.7.4.6). Catalysed by nucleoside-diphosphate kinase: nmdyn-D7, 111679863, nmdyn-D6, awd.

## Adenine ribonucleotide biosynthesis, IMP => ADP,ATP (module M00049, complete in this genome)
Step 1: IMP => N6-(1,2-Dicarboxyethyl)-AMP. GTP + IMP + L-Aspartate <=> GDP + Orthophosphate + N6-(1,2-Dicarboxyethyl)-AMP (R01135, EC 6.3.4.4). Catalysed by adenylosuccinate synthase: Adss (111683571).
Step 2: N6-(1,2-Dicarboxyethyl)-AMP => AMP. N6-(1,2-Dicarboxyethyl)-AMP <=> Fumarate + AMP (R01083, EC 4.3.2.2). Catalysed by adenylosuccinate lyase: Adsl (111679987).
Step 3: AMP <=> ADP. ATP + AMP <=> 2 ADP (R00127, EC 2.7.4.3). Catalysed by adenylate kinase: Ak2 (111678017), Ak1 (111686219); adenylate kinase: Ak6 (111689079). Alternatively: Nucleoside triphosphate + AMP <=> NDP + ADP (R00333, EC 2.7.4.10). Catalysed by nucleoside-triphosphate--adenylate kinase: Ak3 (111687261).
Step 4: ADP <=> ATP. ATP + NDP <=> ADP + Nucleoside triphosphate (R00331, EC 2.7.4.6). Catalysed by nucleoside-diphosphate kinase: nmdyn-D7, 111679863, nmdyn-D6, awd.

## Guanine ribonucleotide biosynthesis, IMP => GDP,GTP (module M00050, complete in this genome)
Step 1: IMP => Xanthosine 5'-phosphate. IMP + NAD+ + H2O <=> Xanthosine 5'-phosphate + NADH + H+ (R01130, EC 1.1.1.205). Catalysed by IMP dehydrogenase: ras (111686282).
Step 2: Xanthosine 5'-phosphate => GMP. ATP + Xanthosine 5'-phosphate + Ammonia <=> AMP + Diphosphate + GMP (R01230, EC 6.3.5.2). Catalysed by GMP synthase (glutamine-hydrolysing): bur (111678360). Alternatively: ATP + Xanthosine 5'-phosphate + L-Glutamine + H2O <=> AMP + Diphosphate + GMP + L-Glutamate (R01231, EC 6.3.5.2). Catalysed by GMP synthase (glutamine-hydrolysing): bur.
Step 3: GMP <=> GDP. ATP + GMP <=> ADP + GDP (R00332, EC 2.7.4.8). Catalysed by guanylate kinase: 111682900.
Step 4: GDP <=> GTP. ATP + GDP <=> ADP + GTP (R00330, EC 2.7.4.6). Catalysed by nucleoside-diphosphate kinase: nmdyn-D7, 111679863, nmdyn-D6, awd.

## Pyrimidine ribonucleotide biosynthesis, UMP => UDP/UTP,CDP/CTP (module M00052, complete in this genome)
Step 1: UMP <=> UDP. ATP + UMP <=> ADP + UDP (R00158, EC 2.7.4.14). Catalysed by UMP-CMP kinase: Dak1 (111677696).
Step 2: UDP <=> UTP. ATP + UDP <=> ADP + UTP (R00156, EC 2.7.4.6). Catalysed by nucleoside-diphosphate kinase: nmdyn-D7, 111679863, nmdyn-D6, awd.
Step 3: UTP => CTP. ATP + UTP + Ammonia <=> ADP + Orthophosphate + CTP (R00571, EC 6.3.4.2). Catalysed by CTP synthase: Ctps (111683634). Alternatively: ATP + UTP + L-Glutamine + H2O <=> ADP + Orthophosphate + CTP + L-Glutamate (R00573, EC 6.3.4.2). Catalysed by CTP synthase: Ctps.
Step 4: CTP <=> CDP. ATP + CDP <=> ADP + CTP (R00570, EC 2.7.4.6). Catalysed by nucleoside-diphosphate kinase: nmdyn-D7, 111679863, nmdyn-D6, awd.

## Guanine ribonucleotide degradation, GMP => Urate (module M00959, complete in this genome)
Step 1: GMP => Guanosine. GMP + H2O <=> Guanosine + Orthophosphate (R01227, EC 3.1.3.5). Catalysed by 5'-nucleotidase: 111676944, Nt5b; 5'-nucleotidase: 111678451.
Step 2: Guanosine <=> Guanine. Guanosine + Orthophosphate <=> Guanine + alpha-D-Ribose 1-phosphate (R02147, EC 2.4.2.1). Catalysed by purine-nucleoside phosphorylase: 111675841.
Step 3: Guanine => Xanthine. Guanine + H2O <=> Xanthine + Ammonia (R01676, EC 3.5.4.3). Catalysed by guanine deaminase: DhpD (111679677).
Step 4: Xanthine => Urate. Reaction R02103 (111674521, 111674526, ry), as in step 7 of module M00958. Alternatively: Reaction R02107 (111674521, 111674526, ry), as in step 7 of module M00958.

## Further reactions
  Adenine <=> AMP. AMP + Diphosphate <=> Adenine + 5-Phospho-alpha-D-ribose 1-diphosphate (R00190, EC 2.4.2.7). Catalysed by adenine phosphoribosyltransferase: Aprt (111687163).
  GDP => GMP. GDP + H2O <=> GMP + Orthophosphate (R00328, EC 3.6.1.6). Catalysed by ectonucleoside triphosphate diphosphohydrolase 5/6: NTPase (111682722); soluble calcium-activated nucleotidase 1: 111678516.
  Deoxyguanosine => dGMP. ATP + Deoxyguanosine <=> ADP + dGMP (R01967, EC 2.7.1.145). Catalysed by deoxynucleoside kinase: 111680959.
  dGMP => Deoxyguanosine. dGMP + H2O <=> Deoxyguanosine + Orthophosphate (R01968, EC 3.1.3.5, 3.1.3.89). Catalysed by 5'-nucleotidase: 111676944, Nt5b; 5'-deoxynucleotidase: 111689403; 5'-nucleotidase: 111678451.
  Deoxyguanosine <=> Guanine. Deoxyguanosine + Orthophosphate <=> Guanine + 2-Deoxy-D-ribose 1-phosphate (R01969, EC 2.4.2.1). Catalysed by purine-nucleoside phosphorylase: 111675841.
  dGMP <=> dGDP. ATP + dGMP <=> ADP + dGDP (R02090, EC 2.7.4.8). Catalysed by guanylate kinase: 111682900.
  UMP => Uridine. UMP + H2O <=> Uridine + Orthophosphate (R00963, EC 3.1.3.5). Catalysed by 5'-nucleotidase: 111676944, Nt5b; 5'-nucleotidase: 111678451.
  Uridine => UMP. ATP + Uridine <=> ADP + UMP (R00964, EC 2.7.1.48). Catalysed by uridine kinase: l(2)k01209 (111675934), Uck (111690218).
  Uridine => UMP. GTP + Uridine <=> GDP + UMP (R00968, EC 2.7.1.48). Catalysed by uridine kinase: l(2)k01209, Uck.
  Uridine <=> Uracil. Uridine + Orthophosphate <=> Uracil + alpha-D-Ribose 1-phosphate (R01876, EC 2.4.2.3). Catalysed by uridine phosphorylase: 111686057, 111686186.
  CMP => Cytidine. CMP + H2O <=> Cytidine + Orthophosphate (R00511, EC 3.1.3.5, 3.1.3.91). Catalysed by 5'-nucleotidase: 111676944, Nt5b; 5'-nucleotidase: 111678451; 7-methylguanosine nucleotidase: cN-IIIB (111686668).
  Cytidine => CMP. ATP + Cytidine <=> ADP + CMP (R00513, EC 2.7.1.48). Catalysed by uridine kinase: l(2)k01209, Uck.
  CMP <=> CDP. ATP + CMP <=> ADP + CDP (R00512, EC 2.7.4.14). Catalysed by UMP-CMP kinase: Dak1.
  Cytidine => CMP. GTP + Cytidine <=> GDP + CMP (R00517, EC 2.7.1.48). Catalysed by uridine kinase: l(2)k01209, Uck.
  Cytidine => Uridine. Cytidine + H2O <=> Uridine + Ammonia (R01878, EC 3.5.4.5). Catalysed by cytidine deaminase: 111674550, 111688879.
  dCMP => dUMP. dCMP + H2O <=> dUMP + Ammonia (R01663, EC 3.5.4.12). Catalysed by dCMP deaminase: 111681193, 111681223, 111681224.
  dUMP => dUDP. ATP + dUMP <=> ADP + dUDP (R02098, EC 2.7.4.9). Catalysed by dTMP kinase: 111683084.
  dUMP => Deoxyuridine. dUMP + H2O <=> Deoxyuridine + Orthophosphate (R02102, EC 3.1.3.5, 3.1.3.89). Catalysed by 5'-nucleotidase: 111676944, Nt5b; 5'-deoxynucleotidase: 111689403; 5'-nucleotidase: 111678451.
  Deoxyuridine => dUMP. ATP + Deoxyuridine <=> ADP + dUMP (R02099, EC 2.7.1.145). Catalysed by deoxynucleoside kinase: 111680959.
  dCMP => Deoxycytidine. dCMP + H2O <=> Deoxycytidine + Orthophosphate (R01664, EC 3.1.3.5, 3.1.3.89). Catalysed by 5'-nucleotidase: 111676944, Nt5b; 5'-deoxynucleotidase: 111689403; 5'-nucleotidase: 111678451.
  Deoxycytidine => dCMP. ATP + Deoxycytidine <=> ADP + dCMP (R01666, EC 2.7.1.145). Catalysed by deoxynucleoside kinase: 111680959.
  dCMP <=> dCDP. ATP + dCMP <=> ADP + dCDP (R01665, EC 2.7.4.14). Catalysed by UMP-CMP kinase: Dak1.
  Deoxycytidine => Deoxyuridine. Deoxycytidine + H2O <=> Deoxyuridine + Ammonia (R02485, EC 3.5.4.5). Catalysed by cytidine deaminase: 111674550, 111688879.
  dTMP => Thymidine. dTMP + H2O <=> Thymidine + Orthophosphate (R01569, EC 3.1.3.5, 3.1.3.89). Catalysed by 5'-nucleotidase: 111676944, Nt5b; 5'-deoxynucleotidase: 111689403; 5'-nucleotidase: 111678451.
  Thymidine => dTMP. ATP + Thymidine <=> ADP + dTMP (R01567, EC 2.7.1.145). Catalysed by deoxynucleoside kinase: 111680959.
  Adenosine <=> AMP. ATP + Adenosine <=> ADP + AMP (R00185, EC 2.7.1.20). Catalysed by adenosine kinase: Adk2 (111681915), Adk3 (111686583), 111686653.
  Adenosine <=> Adenine. Adenosine + Orthophosphate <=> Adenine + alpha-D-Ribose 1-phosphate (R01561, EC 2.4.2.1). Catalysed by purine-nucleoside phosphorylase: 111675841.
  Xanthosine 5'-phosphate => Xanthosine. Xanthosine 5'-phosphate + H2O <=> Xanthosine + Orthophosphate (R02719, EC 3.1.3.5). Catalysed by 5'-nucleotidase: 111676944, Nt5b; 5'-nucleotidase: 111678451.
  Xanthosine <=> Xanthine. Xanthosine + Orthophosphate <=> Xanthine + alpha-D-Ribose 1-phosphate (R02297, EC 2.4.2.1). Catalysed by purine-nucleoside phosphorylase: 111675841.
  ATP => ADP. ATP + H2O <=> ADP + Orthophosphate (R00086, EC 3.6.1.15). Catalysed by nucleoside-triphosphatase: 111677651.
  XTP => Xanthosine 5'-phosphate. XTP + H2O <=> Xanthosine 5'-phosphate + Diphosphate (R02720, EC 3.6.1.66). Catalysed by XTP/dITP diphosphohydrolase: 111684039.
  dIDP <=> dITP. ATP + dIDP <=> ADP + dITP (R03530, EC 2.7.4.6). Catalysed by nucleoside-diphosphate kinase: nmdyn-D7, 111679863, nmdyn-D6, awd.
  dITP => 2'-Deoxyinosine 5'-phosphate. dITP + H2O <=> 2'-Deoxyinosine 5'-phosphate + Diphosphate (R03531, EC 3.6.1.66). Catalysed by XTP/dITP diphosphohydrolase: 111684039.
  2'-Deoxyinosine 5'-phosphate => Deoxyinosine. 2'-Deoxyinosine 5'-phosphate + H2O <=> Deoxyinosine + Orthophosphate (R12958, EC 3.1.3.5, 3.1.3.89). Catalysed by 5'-nucleotidase: 111676944, Nt5b; 5'-deoxynucleotidase: 111689403; 5'-nucleotidase: 111678451.
  Deoxyinosine <=> Hypoxanthine. Deoxyinosine + Orthophosphate <=> Hypoxanthine + 2-Deoxy-D-ribose 1-phosphate (R02748, EC 2.4.2.1). Catalysed by purine-nucleoside phosphorylase: 111675841.
  IDP <=> ITP. ATP + IDP <=> ADP + ITP (R00722, EC 2.7.4.6). Catalysed by nucleoside-diphosphate kinase: nmdyn-D7, 111679863, nmdyn-D6, awd.
  IDP => IMP. IDP + H2O <=> IMP + Orthophosphate (R00961, EC 3.6.1.6). Catalysed by ectonucleoside triphosphate diphosphohydrolase 5/6: NTPase; soluble calcium-activated nucleotidase 1: 111678516.
  dAMP <=> dADP. ATP + dAMP <=> ADP + dADP (R01547, EC 2.7.4.3). Catalysed by adenylate kinase: Ak2, Ak1; adenylate kinase: Ak6.
  dAMP => Deoxyadenosine. dAMP + H2O <=> Deoxyadenosine + Orthophosphate (R02088, EC 3.1.3.5, 3.1.3.89). Catalysed by 5'-nucleotidase: 111676944, Nt5b; 5'-deoxynucleotidase: 111689403; 5'-nucleotidase: 111678451.
  Deoxyadenosine => dAMP. ATP + Deoxyadenosine <=> ADP + dAMP (R02089, EC 2.7.1.145). Catalysed by deoxynucleoside kinase: 111680959.
  Deoxyadenosine => Deoxyinosine. Deoxyadenosine + H2O <=> Deoxyinosine + Ammonia (R02556, EC 3.5.4.4). Catalysed by adenosine deaminase CECR1: 111683881, Adgf-D, Adgf-C.
  Deoxyadenosine <=> Adenine. Deoxyadenosine + Orthophosphate <=> Adenine + 2-Deoxy-D-ribose 1-phosphate (R02557, EC 2.4.2.1). Catalysed by purine-nucleoside phosphorylase: 111675841.

## Modules complete in this genome
  Adenine ribonucleotide biosynthesis, IMP => ADP,ATP (M00049)
  Guanine ribonucleotide biosynthesis, IMP => GDP,GTP (M00050)
  Pyrimidine ribonucleotide biosynthesis, UMP => UDP/UTP,CDP/CTP (M00052)
  Deoxyribonucleotide biosynthesis, ADP/GDP/CDP/UDP => dATP/dGTP/dCTP/dUTP (M00053)
  Pyrimidine deoxyribonucleotide biosynthesis, UDP => dTTP (M00938)
  Guanine ribonucleotide degradation, GMP => Urate (M00959)
  Adenine ribonucleotide degradation, AMP => Urate (M00958)
